One subsystem of universe_gramneg (cdanielmachado/carveme), a genome-scale metabolic model of an organism or community that the file does not name: 3 reactions.
The model file names no subsystems; reactions are grouped by the subsystem or pathway that their identifiers have in BiGG, VMH, KEGG or MetaCyc, so a group may be only a fragment of its pathway.

1. 2 succinyl 6 hydroxy 2 4 cyclohexadiene 1 carboxylate synthase, EC 2.2.1.9, 2.5.1.64, 4.1.1.71, 4.1.3.-, 4.2.99.20
   2-Oxoglutarate + H+ + Isochorismate <=> 2-Succinyl-6-hydroxy-2,4-cyclohexadiene-1-carboxylate + CO2 + Pyruvate  (cytosol)

2. AMMQLT8_2
   2-Demethylmenaquinol 8 + S-Adenosyl-L-methionine => S-Adenosyl-L-homocysteine + 3 H+ + Menaquinone 8  (cytosol)

3. R05611
   All-trans-Heptaprenyl diphosphate + Isopentenyl diphosphate => All-trans-Octaprenyl diphosphate + Diphosphate  (cytosol)

Subsystem: Ubiquinone and other terpenoid-quinone biosynthesis